Pathway: DNA replication - Limosilactobacillus reuteri subsp. reuteri DSM 20016
KEGG pathway lre03030
Organism: Limosilactobacillus reuteri subsp. reuteri DSM 20016 (Prokaryotes > Bacteria > Bacilli > Limosilactobacillus)
Projected from a reference pathway through KEGG orthologs, so not all of it need apply to this organism.
Class: Genetic Information Processing > Replication and repair

[Genes]
- Lreu_0402: Exonuclease, RNase T and DNA polymerase III [K02342; EC 2.7.7.7]
- Lreu_0750: DNA polymerase III catalytic subunit, DnaE type [K02337; EC 2.7.7.7]
- Lreu_0694: DNA polymerase III catalytic subunit, PolC type [K03763; EC 2.7.7.7]
- Lreu_0326: DNA polymerase III, subunits gamma and tau [K02343; EC 2.7.7.7]
- Lreu_0332: DNA polymerase III, delta prime subunit [K02341; EC 2.7.7.7]
- Lreu_0646: DNA polymerase III, delta subunit [K02340; EC 2.7.7.7]
- Lreu_0002: DNA polymerase III, beta subunit [K02338; EC 2.7.7.7]
- Lreu_0012: primary replicative DNA helicase [K02314; EC 5.6.2.3]
- Lreu_0742: DNA primase [K02316; EC 2.7.7.101]
- Lreu_0008: single-strand binding protein [K03111]
- Lreu_0926: RNase HI [K03469; EC 3.1.26.4]
- Lreu_0675: RNase HI [K03469; EC 3.1.26.4]
- Lreu_0777: RNase HII [K03470; EC 3.1.26.4]
- Lreu_1247: DNA polymerase I [K02335; EC 2.7.7.7]
- Lreu_1444: DNA ligase, NAD-dependent [K01972; EC 6.5.1.2]
